Gut microbiome atlas model msp_1158: Exchange and demand reactions
Organism: Porphyromonas somerae (metagenomic species pangenome msp_1158)
130 reactions.

Boundary reactions, boundary, both ways: Cl-; Cu2+; Mg; Ca2+; H2O; H2; Fe2+; fe3; L-Alanine; L-Arginine; L-Asparagine; L-Aspartate; L-Cysteine; L-Glutamate; L-Glutamine; L-Histidine; L-Isoleucine; L-Leucine; L-Lysine; L-Methionine; L-Phenylalanine; L-Threonine; L-Tryptophan; L-Tyrosine; L-Valine; Glycine; L-Proline; Mn2+; Co2+; Folate; H+; Zn2+; L-Serine.

Boundary reactions, boundary, enters the system: Sulfate; Phosphate; D-Glucose; Adenosine; AMP; Deoxyadenosine; Deoxycytidine; D-Ribose; Heme; HYXN; Inosine; LACT; L-Arabinose; Maltose; Niacin; Pyridoxal; Riboflavin; Sucrose; Uracil; Uridine; PAN; D-Fructose; D-Mannose; beta D-Galactose; Starch; Melibiose.

Boundary reactions, boundary, closed by default: NH3; O2; Amylotriose; BIOT; Cytidine; Cytosine; D-Alanine; Deoxyguanosine; Deoxyinosine; Deoxyuridine; D-Serine; Glycerol; GSH; Guanine; Homocysteine; L-Inositol; Ornithine; PPi; XAN; 5'-Deoxyadenosine; Calomide; Carnosine; Cbl; Cys-Gly; Maltohexaose; Methanol; N-Acetyl-D-glucosamine; PM; Putrescine; Salicin; Sorbitol; Spermidine; Thiamin; TRHL; Ursin; Adenine; Nicotinamide; D-Glutamate; Siroheme; Menaquinone 7; 2-Demethylmenaquinone 8; Menaquinone 8; Ubiquinone-8; ABEE; Neu5Ac; indol; Nicotinamide ribonucleotide; 1,2-Diacyl-sn-glycerol dioctadecanoyl; L-Fucose; Arabinan; Amylose; Melitose; H2O2; Sulfite.

Boundary reactions, boundary, leaves the system: Biomass; Butyrate; D-Lactate; Ethanol; Formate; L-Lactate; Propionate; CO2; Acetate; Succinate; (S,S)-2,3-Butanediol; H2S; Acetaldehyde; Acetoacetate; Formaldehyde; Fumarate; Isovaleric acid.